A KEGG organism pathway
Organism: Klebsiella pneumoniae subsp. pneumoniae KPR0928 (Prokaryotes > Bacteria > Enterobacteria > Klebsiella)
The steps and any description are KEGG's general ones. This genome's genes are matched to them by orthology.

Reaction sequence 1 (genes listed for only part of it):
1) D-Glucose 1-phosphate => dTDP-glucose. dTTP + D-Glucose 1-phosphate <=> Diphosphate + dTDP-glucose (R02328, EC 2.7.7.24). Catalysed by glucose-1-phosphate thymidylyltransferase: KPR0928_00730.
2) dTDP-glucose => dTDP-4-oxo-6-deoxy-D-glucose. dTDP-glucose <=> dTDP-4-oxo-6-deoxy-D-glucose + H2O (R06513, EC 4.2.1.46). Catalysed by dTDP-glucose 4,6-dehydratase: KPR0928_00725.
3) dTDP-4-oxo-6-deoxy-D-glucose => dTDP-4-dehydro-beta-L-rhamnose. Reaction R06514. No gene is listed for this step.
4) dTDP-4-dehydro-beta-L-rhamnose => dTDP-L-rhamnose. Reaction R02777. No gene is listed for this step.

This pathway is Polyketide sugar unit biosynthesis - Klebsiella pneumoniae subsp. pneumoniae KPR0928.
KEGG pathway kpq00523
Class: Metabolism > Metabolism of terpenoids and polyketides
